A KEGG organism pathway
Organism: Altererythrobacter sp. N1 (Prokaryotes > Bacteria > Alphaproteobacteria > Altererythrobacter)
The steps and any description are KEGG's general ones. This genome's genes are matched to them by orthology.
Only part of this genome's gene assignments is listed here.

[Reactions]
5-Carboxy-2-pentenoyl-CoA => (3S)-3-Hydroxyadipyl-CoA. 5-Carboxy-2-pentenoyl-CoA + H2O <=> (3S)-3-Hydroxyadipyl-CoA (R06942, EC 4.2.1.17). Catalysed by enoyl-CoA hydratase: LBX01_10430.

The pathway described above: Caprolactam degradation - Altererythrobacter sp. N1
KEGG pathway altn00930
Class: Metabolism > Xenobiotics biodegradation and metabolism
